One subsystem of 376_genome (pavan-kumar-s/community_modelling), a genome-scale metabolic model of an organism or community that the file does not name: 5 reactions and 1 gene.

reaction | equation | compartment | EC | gene rule | PMID
GTP 7,8-8,9-dihydrolase | H2O + GTP -> 2 H+ + Formate + 7,8-Dihydroneopterin 3'-triphosphate | cytosol | 3.5.4.16 | NODE_10_146835_146296 | -
formamidopyrimidine nucleoside triphosphate amidohydrolase | H2O + Formamidopyrimidine nucleoside triphosphate <-> H+ + Formate + 2,5-Diaminopyrimidine nucleoside triphosphate | cytosol | 3.5.4.16 | NODE_10_146835_146296 | -
2,5-Diaminopyrimidine nucleoside triphosphate mutase | 2,5-Diaminopyrimidine nucleoside triphosphate <-> 2,5-Diamino-6-(5'-triphosphoryl-3',4'-trihydroxy-2'-oxopentyl)- amino-4-oxopyrimidine | cytosol | 3.5.4.16 | NODE_10_146835_146296 | -
2-Amino-4-hydroxy-6-(erythro-1,2,3-trihydroxypropyl) dihydropteridine triphosphate hydrolase | 2,5-Diamino-6-(5'-triphosphoryl-3',4'-trihydroxy-2'-oxopentyl)- amino-4-oxopyrimidine -> H2O + 7,8-Dihydroneopterin 3'-triphosphate | cytosol | 3.5.4.16 | NODE_10_146835_146296 | -
GTP 8,9-hydrolase | H2O + GTP -> H+ + Formamidopyrimidine nucleoside triphosphate | cytosol | 3.5.4.16 | NODE_10_146835_146296 | -

Subsystem: preQ0 biosynthesis